1,3-propanediol biosynthesis (engineered) in an organism or community that the file does not name
Subsystem of C_acetobutylicum (DriesClose/Validation-PaRMMoSaHN), a genome-scale metabolic model of an organism or community that the file does not name. It holds 28 reactions and 9 genes.

1. ATP:D-glucose 6-phosphotransferase (rxn00216_c0), EC 2.7.1.1, 2.7.1.2
   D-Glucose + ATP → H+ + ADP + D-glucose-6-phosphate  (cytosol)
   Genes: BCPNCO_13295
   KEGG R00299; MetaNetX MNXR100612

2. D-glucose-6-phosphate aldose-ketose-isomerase (rxn00558_c0), EC 5.3.1.9
   D-glucose-6-phosphate ⇌ D-fructose-6-phosphate  (cytosol)
   Genes: BCPNCO_13750
   KEGG R00771; MetaNetX MNXR106678

3. ATP:D-fructose-6-phosphate 1-phosphotransferase (rxn00545_c0), EC 2.7.1.11
   ATP + D-fructose-6-phosphate → H+ + ADP + D-fructose-1,6-bisphosphate  (cytosol)
   Genes: BCPNCO_02825
   KEGG R00756; MetaNetX MNXR106666

4. D-fructose-1,6-bisphosphate D-glyceraldehyde-3-phosphate-lyase (glycerone-phosphate-forming) (rxn00786_c0), EC 4.1.2.13, 4.1.2.7
   D-fructose-1,6-bisphosphate ⇌ Glycerone-phosphate + Glyceraldehyde3-phosphate  (cytosol)
   Genes: BCPNCO_04390 or BCPNCO_15090 or BCPNCO_19440
   KEGG R01068; MetaNetX MNXR99459

5. sn-Glycerol-3-phosphate:NAD+ 2-oxidoreductase (rxn00611_c0), EC 1.1.1.94
   H+ + NADH + Glycerone-phosphate → NAD + Glycerol-3-phosphate  (cytosol)
   Genes: BCPNCO_08840
   KEGG R00842; MetaNetX MNXR99876

6. Sedoheptulose 1,7-bisphosphate D-glyceraldehyde-3-phosphate-lyase (rxn01334_c0), EC 4.1.2.13, 4.1.2.7
   Sedoheptulose 1,7-bisphosphate ⇌ Glycerone-phosphate + D-Erythrose4-phosphate  (cytosol)
   Genes: BCPNCO_04390 or BCPNCO_15090 or BCPNCO_19440
   KEGG R01829; MetaNetX MNXR99461

7. D-Fructose 1-phosphate D-glyceraldehyde-3-phosphate-lyase (rxn01870_c0), EC 4.1.2.13, 4.1.2.7
   D-fructose-1-phosphate ⇌ Glycerone-phosphate + D-Glyceraldehyde  (cytosol)
   Genes: BCPNCO_04390 or BCPNCO_15090 or BCPNCO_19440
   KEGG R02568; MetaNetX MNXR99460

8. beta-D-fructose-1,6-bisphosphate D-glyceraldehyde-3-phosphate-lyase (glycerone-phosphate-forming) (rxn15116_c0), EC 4.1.2.13, 4.1.2.7
   1,6-di-O-phosphonato-beta-D-fructofuranose ⇌ Glycerone-phosphate + Glyceraldehyde3-phosphate  (cytosol)
   Genes: BCPNCO_04390 or BCPNCO_15090 or BCPNCO_19440

9. CTP:D-fructose-6-phosphate 1-phosphotransferase (rxn00554_c0), EC 2.7.1.11
   CTP + D-fructose-6-phosphate → H+ + CDP + D-fructose-1,6-bisphosphate  (cytosol)
   Genes: BCPNCO_02825
   KEGG R00767; MetaNetX MNXR106674

10. UTP:D-fructose-6-phosphate 1-phosphotransferase (rxn00556_c0), EC 2.7.1.11
   UTP + D-fructose-6-phosphate → H+ + UDP + D-fructose-1,6-bisphosphate  (cytosol)
   Genes: BCPNCO_02825
   KEGG R00769; MetaNetX MNXR106676

11. ITP:D-fructose-6-phosphate 1-phosphotransferase (rxn00557_c0), EC 2.7.1.11
   ITP + D-fructose-6-phosphate → H+ + IDP + D-fructose-1,6-bisphosphate  (cytosol)
   Genes: BCPNCO_02825
   KEGG R00770; MetaNetX MNXR106677

12. beta-D-Glucose 6-phosphate ketol-isomerase (rxn02380_c0), EC 5.3.1.9
   beta-D-Glucose 6-phosphate ⇌ D-fructose-6-phosphate  (cytosol)
   Genes: BCPNCO_13750

13. alpha-D-Glucose 6-phosphate ketol-isomerase (rxn01977_c0), EC 5.3.1.9
   D-glucose-6-phosphate ⇌ beta-D-Glucose 6-phosphate  (cytosol)
   Genes: BCPNCO_13750

14. ATP:beta-D-glucose 6-phosphotransferase (rxn01169_c0), EC 2.7.1.1, 2.7.1.2
   beta-D-Glucose + ATP → H+ + ADP + beta-D-Glucose 6-phosphate  (cytosol)
   Genes: BCPNCO_13295
   KEGG R01600; MetaNetX MNXR107081

15. ATP:Sedoheptulose 7-phosphate 1-phosphotransferase (rxn01343_c0), EC 2.7.1.11
   ATP + Sedoheptulose7-phosphate → H+ + ADP + Sedoheptulose 1,7-bisphosphate  (cytosol)
   Genes: BCPNCO_02825
   KEGG R01843; MetaNetX MNXR102510

16. CTP:Sedoheptulose 7-phosphate 1-phosphotransferase (rxn01346_c0), EC 2.7.1.11
   CTP + Sedoheptulose7-phosphate → H+ + CDP + Sedoheptulose 1,7-bisphosphate  (cytosol)
   Genes: BCPNCO_02825

17. UTP:Sedoheptulose 7-phosphate 1-phosphotransferase (rxn01347_c0), EC 2.7.1.11
   UTP + Sedoheptulose7-phosphate → H+ + UDP + Sedoheptulose 1,7-bisphosphate  (cytosol)
   Genes: BCPNCO_02825

18. ITP:Sedoheptulose 7-phosphate 1-phosphotransferase (rxn01348_c0), EC 2.7.1.11
   ITP + Sedoheptulose7-phosphate → H+ + IDP + Sedoheptulose 1,7-bisphosphate  (cytosol)
   Genes: BCPNCO_02825

19. ATP:D-tagatose-6-phosphate 1-phosphotransferase (rxn02314_c0), EC 2.7.1.11
   ATP + D-Tagatose 6-phosphate → H+ + ADP + D-Tagatose 1,6-biphosphate  (cytosol)
   Genes: BCPNCO_01315 or BCPNCO_02825 or BCPNCO_15085
   KEGG R03236; MetaNetX MNXR102509

20. CTP:D-Tagatose 6-phosphate 1-phosphotransferase (rxn02315_c0), EC 2.7.1.11
   CTP + D-Tagatose 6-phosphate → H+ + CDP + D-Tagatose 1,6-biphosphate  (cytosol)
   Genes: BCPNCO_02825
   KEGG R03237; MetaNetX MNXR108039

21. UTP:D-Tagatose 6-phosphate 1-phosphotransferase (rxn02316_c0), EC 2.7.1.11
   UTP + D-Tagatose 6-phosphate → H+ + UDP + D-Tagatose 1,6-biphosphate  (cytosol)
   Genes: BCPNCO_02825
   KEGG R03238; MetaNetX MNXR108040

22. ITP:D-Tagatose 6-phosphate 1-phosphotransferase (rxn02317_c0), EC 2.7.1.11
   ITP + D-Tagatose 6-phosphate → H+ + IDP + D-Tagatose 1,6-biphosphate  (cytosol)
   Genes: BCPNCO_02825
   KEGG R03239; MetaNetX MNXR108041

23. ATP:alpha-D-glucose 6-phosphotransferase (rxn15249_c0), EC 2.7.1.1, 2.7.1.2
   ATP + ALPHA-D-GLUCOSE → H+ + ADP + 6-O-phosphonato-alpha-D-glucopyranose  (cytosol)
   Genes: BCPNCO_13295

24. alpha-D-Glucose 6-phosphate ketol-isomerase (rxn15364_c0), EC 5.3.1.9
   6-O-phosphonato-alpha-D-glucopyranose ⇌ 6-O-phosphonato-beta-D-fructofuranose  (cytosol)
   Genes: BCPNCO_13750

25. CTP:D-fructose-6-phosphate 1-phosphotransferase (rxn15063_c0), EC 2.7.1.11
   CTP + 6-O-phosphonato-beta-D-fructofuranose → H+ + CDP + 1,6-di-O-phosphonato-beta-D-fructofuranose  (cytosol)
   Genes: BCPNCO_02825

26. UTP:D-fructose-6-phosphate 1-phosphotransferase (rxn15065_c0), EC 2.7.1.11
   UTP + 6-O-phosphonato-beta-D-fructofuranose → H+ + UDP + 1,6-di-O-phosphonato-beta-D-fructofuranose  (cytosol)
   Genes: BCPNCO_02825

27. ITP:D-fructose-6-phosphate 1-phosphotransferase (rxn15066_c0), EC 2.7.1.11
   ITP + 6-O-phosphonato-beta-D-fructofuranose → H+ + IDP + 1,6-di-O-phosphonato-beta-D-fructofuranose  (cytosol)
   Genes: BCPNCO_02825

28. ATP:D-fructose-6-phosphate 1-phosphotransferase (rxn15493_c0), EC 2.7.1.11
   ATP + 6-O-phosphonato-beta-D-fructofuranose → H+ + ADP + 1,6-di-O-phosphonato-beta-D-fructofuranose  (cytosol)
   Genes: BCPNCO_02825

Genes: BCPNCO_13295, BCPNCO_02825, BCPNCO_13750, BCPNCO_08840, BCPNCO_04390, BCPNCO_15090, BCPNCO_19440, BCPNCO_01315, BCPNCO_15085